One subsystem of NT5038 (franciscozorrilla/melanie_screen_GEMs), a genome-scale metabolic model of an organism or community that the file does not name: 5 reactions and 4 genes.
The model file names no subsystems; reactions are grouped by the subsystem or pathway that their identifiers have in BiGG, VMH, KEGG or MetaCyc, so a group may be only a fragment of its pathway.

reaction | equation | compartment | EC | gene rule | PMID
Glucose 6 phosphate isomerase | D-Glucose 6-phosphate <-> Beta D glucose 6 phosphate | cytosol | 5.3.1.9 | NZ_LR793266_1_139 | -
Ribose-5-phosphate isomerase | Alpha-D-Ribose 5-phosphate <-> D-Ribulose 5-phosphate | cytosol | 5.3.1.6 | NZ_LR793266_1_844 | -
Ribulose 5-phosphate 3-epimerase | D-Ribulose 5-phosphate <-> D-Xylulose 5-phosphate | cytosol | 5.1.3.1 | NZ_LR793266_1_1687 | -
Transketolase | Alpha-D-Ribose 5-phosphate + D-Xylulose 5-phosphate <-> Glyceraldehyde 3-phosphate + Sedoheptulose 7-phosphate | cytosol | 2.2.1.1 | NZ_LR793266_1_402 | -
Transketolase | D-Erythrose 4-phosphate + D-Xylulose 5-phosphate <-> D-Fructose 6-phosphate + Glyceraldehyde 3-phosphate | cytosol | 2.2.1.1 | NZ_LR793266_1_402 | -

Genes: NZ_LR793266_1_139, NZ_LR793266_1_1687, NZ_LR793266_1_844, NZ_LR793266_1_402

Subsystem: Pentose phosphate pathway